Cardiolipin Biosynthesis CL(22:6(4Z,7Z,10Z,13Z,16Z,19Z)/20:3(5Z,8Z,11Z)/18:2(9Z,12Z)/18:2(9Z,12Z)) (SMP0030215, PW031093)

Organism: Homo sapiens
Category: Metabolic

Steps:
1. NADH + Dihydroxyacetone phosphate + Hydrogen Ion => NAD + Glycerol 3-phosphate; enzyme: Glycerol-3-phosphate dehydrogenase [NAD(+)], cytoplasmic (GPD1)
2. Docosahexaenoyl-CoA + Glycerol 3-phosphate => Coenzyme A + LPA(22:6(4Z,7Z,10Z,13Z,16Z,19Z)/0:0); enzyme: Glycerol-3-phosphate acyltransferase 1, mitochondrial (GPAM)
3. Meadoyl-CoA + LPA(22:6(4Z,7Z,10Z,13Z,16Z,19Z)/0:0) => Coenzyme A + PA(22:6(4Z,7Z,10Z,13Z,16Z,19Z)/20:3(5Z,8Z,11Z)); enzyme: 1-acyl-sn-glycerol-3-phosphate acyltransferase epsilon (AGPAT5)
4. Cytidine triphosphate + PA(22:6(4Z,7Z,10Z,13Z,16Z,19Z)/20:3(5Z,8Z,11Z)) => CDP-DG(22:6(4Z,7Z,10Z,13Z,16Z,19Z)/20:3(5Z,8Z,11Z)) + Pyrophosphate; enzyme: Phosphatidate cytidylyltransferase 2 (CDS2); EC 2.7.7.41
5. CDP-DG(22:6(4Z,7Z,10Z,13Z,16Z,19Z)/20:3(5Z,8Z,11Z)) + Glycerol 3-phosphate => Cytidine monophosphate + PGP(22:6(4Z,7Z,10Z,13Z,16Z,19Z)/20:3(5Z,8Z,11Z)); enzyme: CDP-diacylglycerol--glycerol-3-phosphate 3-phosphatidyltransferase, mitochondrial (PGS1); EC 2.7.8.5
6. Water + PGP(22:6(4Z,7Z,10Z,13Z,16Z,19Z)/20:3(5Z,8Z,11Z)) => PG(22:6(4Z,7Z,10Z,13Z,16Z,19Z)/20:3(5Z,8Z,11Z)) + Phosphate; enzyme: Phosphatidylglycerophosphatase and protein-tyrosine phosphatase 1 (PTPMT1)
7. PG(22:6(4Z,7Z,10Z,13Z,16Z,19Z)/20:3(5Z,8Z,11Z)) + CDP-DG(18:2(9Z,12Z)/18:2(9Z,12Z)) => Cytidine monophosphate + CL(22:6(4Z,7Z,10Z,13Z,16Z,19Z)/20:3(5Z,8Z,11Z)/18:2(9Z,12Z)/18:2(9Z,12Z)); enzyme: Cardiolipin synthase (CRLS1)

Linked pathways:
Glycolysis via Dihydroxyacetone phosphate

Proteins:
Phosphatidate cytidylyltransferase 2 (CDS2, O95674); Cardiolipin synthase (CRLS1, Q9UJA2); CDP-diacylglycerol--glycerol-3-phosphate 3-phosphatidyltransferase, mitochondrial (PGS1, Q32NB8); Glycerol-3-phosphate acyltransferase 1, mitochondrial (GPAM, Q9HCL2); Glycerol-3-phosphate dehydrogenase [NAD(+)], cytoplasmic (GPD1, P21695); Phosphatidylglycerophosphatase and protein-tyrosine phosphatase 1 (PTPMT1, Q8WUK0); 1-acyl-sn-glycerol-3-phosphate acyltransferase epsilon (AGPAT5, Q9NUQ2)

Metabolites:
CDP-DG(18:2(9Z,12Z)/18:2(9Z,12Z)); CDP-DG(22:6(4Z,7Z,10Z,13Z,16Z,19Z)/20:3(5Z,8Z,11Z)); CL(22:6(4Z,7Z,10Z,13Z,16Z,19Z)/20:3(5Z,8Z,11Z)/18:2(9Z,12Z)/18:2(9Z,12Z)); Coenzyme A; Cytidine monophosphate; Cytidine triphosphate; Dihydroxyacetone phosphate; Docosahexaenoyl-CoA; Glycerol 3-phosphate; Hydrogen Ion; LPA(22:6(4Z,7Z,10Z,13Z,16Z,19Z)/0:0); Meadoyl-CoA; NAD; NADH; PA(22:6(4Z,7Z,10Z,13Z,16Z,19Z)/20:3(5Z,8Z,11Z)); PG(22:6(4Z,7Z,10Z,13Z,16Z,19Z)/20:3(5Z,8Z,11Z)); PGP(22:6(4Z,7Z,10Z,13Z,16Z,19Z)/20:3(5Z,8Z,11Z)); Phosphate; Pyrophosphate; Water

Summary:
Cardiolipin (CL) is an important component of the inner mitochondrial membrane where it constitutes about 20% of the total lipid composition. It is essential for the optimal function of numerous enzymes that are involved in mitochondrial energy metabolism. (Wikipedia) Cardiolipin biosynthesis occurs mainly in the mitochondria, but there also exists an alternative synthesis route for CDP-diacylglycerol that takes place in the endoplasmic reticulum. This second route may supplement this pathway. All membrane-localized enzymes are coloured dark green in the image. First, dihydroxyacetone phosphate (or glycerone phosphate) from glycolysis is used by the cytosolic enzyme glycerol-3-phosphate dehydrogenase [NAD(+)] to synthesize sn-glycerol 3-phosphate. Second, the mitochondrial outer membrane enzyme glycerol-3-phosphate acyltransferase esterifies an acyl-group to the sn-1 position of sn-glycerol 3-phosphate to form 1-acyl-sn-glycerol 3-phosphate (lysophosphatidic acid or LPA). Third, the enzyme 1-acyl-sn-glycerol-3-phosphate acyltransferase converts LPA into phosphatidic acid (PA or 1,2-diacyl-sn-glycerol 3-phosphate) by esterifying an acyl-group to the sn-2 position of the glycerol backbone. PA is then transferred to the inner mitochondrial membrane to continue cardiolipin synthesis. Fourth, magnesium-dependent phosphatidate cytidylyltransferase catalyzes the conversion of PA into CDP-diacylglycerol. Fifth, CDP-diacylglycerol--glycerol-3-phosphate 3-phosphatidyltransferase synthesizes phosphatidylglycerophosphate (PGP). Sixth, phosphatidylglycerophosphatase and protein-tyrosine phosphatase dephosphorylates PGP to form phosphatidylglycerol (PG). Last, cardiolipin synthase catalyzes the synthesis of cardiolipin by transferring a phosphatidyl group from a second CDP-diacylglycerol to PG. It requires a divalent metal cation cofactor.

References:
PMID 16678169, PMID 21173190, PMID 22409430, PMID 18238778, PMID 16460752, PMID 24549054, PMID 7772607, PMID 14702039, PMID 17974005